A KEGG organism pathway
Organism: Variovorax sp. PAMC26660 (Prokaryotes > Bacteria > Betaproteobacteria > Variovorax)
Projected from a reference pathway through KEGG orthologs, so not all of it need apply to this organism.
Only part of this genome's gene assignments is listed here.

## Reactions
* Acyl phosphate + sn-Glycerol 3-phosphate => 1-Acyl-sn-glycerol 3-phosphate. Acyl phosphate + sn-Glycerol 3-phosphate <=> 1-Acyl-sn-glycerol 3-phosphate + Orthophosphate (R12241, EC 2.3.1.275). Catalysed by acyl phosphate:glycerol-3-phosphate acyltransferase: plsY (H7F35_01950).
* D-Glyceraldehyde <=> D-Glycerate. D-Glyceraldehyde + NAD+ + H2O <=> D-Glycerate + NADH + H+ (R01752, EC 1.2.1.3). Catalysed by aldehyde dehydrogenase (NAD+): H7F35_03075, H7F35_06985, H7F35_21830, H7F35_27510.
* D-Glycerate => 2-Phospho-D-glycerate. D-Glycerate + ATP <=> 2-Phospho-D-glycerate + ADP (R08572, EC 2.7.1.165). Catalysed by glycerate 2-kinase: H7F35_02930.
* Acyl-[acyl-carrier protein] => Acyl phosphate. Acyl-[acyl-carrier protein] + Orthophosphate <=> Acyl phosphate + Acyl-carrier protein (R12240, EC 2.3.1.274). Catalysed by phosphate acyltransferase: plsX (H7F35_19960).

## Other genes on the map
* H7F35_18055: D-sorbitol/glycerol dehydrogenase (acceptor) large subunit [K08261; EC 1.1.99.21, 1.1.99.22]

The pathway described above: Glycerolipid metabolism - Variovorax sp. PAMC26660
KEGG pathway vaz00561
Class: Metabolism > Lipid metabolism
